One subsystem of Lactobacillus aviarius strain UMNLAv13 (Tjmoutinho/Lactobacillus), a genome-scale metabolic model of Ligilactobacillus aviarius: 6 reactions and 1 gene.
The model file names no subsystems; reactions are grouped by the subsystem or pathway that their identifiers have in BiGG, VMH, KEGG or MetaCyc, so a group may be only a fragment of its pathway.

1. hydroxycinnamoyl-CoA:anthocyanidin 3,5-diglucoside 5-O-glucoside-6'''-O-hydroxycinnamoyltransferase, EC 2.3.1.153
   4-Coumaroyl-CoA + Pelargonin <-> CoA + Pelargonidin 3-O-beta-D-glucoside 5-O-(6-coumaroyl-beta-D-glucoside)  (cytosol)
   Genes: 1606__SBML_DOT=SBML_DOT__peg_._562

2. hydroxycinnamoyl-CoA:anthocyanidin 3,5-diglucoside 5-O-glucoside-6'''-O-hydroxycinnamoyltransferase, EC 2.3.1.153
   Caffeoyl-CoA + Cyanin <-> CoA + Cyanidin 3-glucoside 5-caffeoylglucoside  (cytosol)
   Genes: 1606__SBML_DOT=SBML_DOT__peg_._562

3. hydroxycinnamoyl-CoA:anthocyanidin 3,5-diglucoside 5-O-glucoside-6'''-O-hydroxycinnamoyltransferase, EC 2.3.1.153
   Caffeoyl-CoA + Delphin <-> CoA + Delphinidin 3-glucoside 5-caffoyl-glucoside  (cytosol)
   Genes: 1606__SBML_DOT=SBML_DOT__peg_._562

4. hydroxycinnamoyl-CoA:anthocyanidin 3,5-diglucoside 5-O-glucoside-6'''-O-hydroxycinnamoyltransferase, EC 2.3.1.153
   4-Coumaroyl-CoA + Delphin <-> CoA + Delphinidin 3-O-beta-D-glucoside 5-O-(6-coumaroyl-beta-D-glucoside)  (cytosol)
   Genes: 1606__SBML_DOT=SBML_DOT__peg_._562

5. hydroxycinnamoyl-CoA:anthocyanidin 3,5-diglucoside 5-O-glucoside-6'''-O-hydroxycinnamoyltransferase, EC 2.3.1.153
   Caffeoyl-CoA + Pelargonin <-> CoA + Pelargonidin 3-glucoside 5-caffeoylglucoside  (cytosol)
   Genes: 1606__SBML_DOT=SBML_DOT__peg_._562

6. hydroxycinnamoyl-CoA:anthocyanidin 3,5-diglucoside 5-O-glucoside-6'''-O-hydroxycinnamoyltransferase, EC 2.3.1.153
   4-Coumaroyl-CoA + Cyanin <-> CoA + Cyanidin 3-O-beta-D-glucoside 5-O-(6-coumaroyl-beta-D-glucoside)  (cytosol)
   Genes: 1606__SBML_DOT=SBML_DOT__peg_._562

Subsystem: Anthocyanin biosynthesis